Nicotinate and nicotinamide metabolism in Gardnerella vaginalis
Subsystem of 2702.105 (emmamglass/bacterialvaginosis_interactions), a genome-scale metabolic model of Gardnerella vaginalis. It holds 13 reactions and 14 genes.
The model file names no subsystems; reactions are grouped by the subsystem or pathway that their identifiers have in BiGG, VMH, KEGG or MetaCyc, so a group may be only a fragment of its pathway.
Identifiers like poc:NCTC13071_01717 are KEGG genes, often of other species, which seem to stand in for this genome's matching genes.

1. NAD diphosphatase (rxn38181_c), EC 3.6.1.22, 3.6.1.9
   H2O + NAD -> AMP + 2 H+ + Nicotinamide ribonucleotide  (cytosol)
   Genes: poc:NCTC13071_01717

2. Nicotinamide-D-ribonucleotide amidohydrolase (rxn01669_c), EC 3.5.1.42
   H2O + Nicotinamide ribonucleotide <-> NH3 + Nicotinate ribonucleotide  (cytosol)
   Genes: gvg:HMPREF0421_20869

3. Atp:Nicotinamide-Nucleotide Adenylyltransferase, Nucleus (rxn35310_c), EC 2.7.7.1, 2.7.7.18
   ATP + Nicotinate ribonucleotide -> Deamido-NAD + PPi  (cytosol)
   Genes: gvg:HMPREF0421_20862 or mul:MUL_3692

4. Deamino-NAD+ nucleotidohydrolase (rxn02154_c), EC 3.6.1.22, 3.6.1.9
   H2O + Deamido-NAD <-> AMP + 2 H+ + Nicotinate ribonucleotide  (cytosol)
   Genes: poc:NCTC13071_01717

5. Nicotinate D-ribonucleotide phosphohydrolase (rxn02400_c), EC 3.1.3.5
   H2O + Nicotinate ribonucleotide -> Nicotinate D-ribonucleoside + Phosphate  (cytosol)
   Genes: bih:BIP78_1623

6. Nicotinate Phosphoribosyltransferase (rxn31946_c), EC 2.4.2.11
   PPi + Nicotinate ribonucleotide <-> PRPP + Niacin  (cytosol)
   Genes: gvg:HMPREF0421_21136 or aaxa:NCTC10138_01451

7. Nicotinamidase (rxn38280_c), EC 3.5.1.19, 3.5.1.4
   H2O + Nicotinamide <-> Niacin + NH3  (cytosol)
   Genes: tep:TepRe1_1603

8. Nad(+) Synthase (Glutamine-Hydrolysing) (rxn33083_c), EC 6.3.5.1
   H2O + ATP + L-Glutamine + Deamido-NAD -> NAD + PPi + AMP + L-Glutamate + 2 H+  (cytosol)
   Genes: gvg:HMPREF0421_20632

9. Atp:Nicotinamide-Nucleotide Adenylyltransferase, Nucleus (rxn35311_c), EC 2.7.7.1, 2.7.7.18
   ATP + Nicotinamide ribonucleotide <-> NAD + PPi  (cytosol)
   Genes: gvg:HMPREF0421_20862 or mul:MUL_3692

10. Nicotinamide ribonucleotide phosphohydrolase (rxn30860_c), EC 3.1.3.5
   H2O + Nicotinamide ribonucleotide <-> Phosphate + N-Ribosylnicotinamide  (cytosol)
   Genes: bih:BIP78_1623

11. N-ribosylnicotinamide ribohydrolase (rxn15165_c), EC 3.2.2.-, 3.2.2.1
   N-Ribosylnicotinamide + H2O -> Nicotinamide + beta-D-Ribofuranose + H+  (cytosol)
   Genes: gvg:HMPREF0421_21146 or gvg:HMPREF0421_20900 or gvh:HMPREF9231_1032

12. 2,6-dihydroxypseudooxynicotinehydrolase (rxn07346_c), EC 3.7.1.-, 3.7.1.19
   2,6-Dihydroxypseudooxynicotine + H2O <-> 4-Methylaminobutyrate + 2,6-Dihydroxypyridine + H+  (cytosol)
   Genes: nca:Noca_0613

13. Rxnbwi-19.X (rxn38696_c), EC 2.7.1.23
   ATP + NAD <-> NADP + ADP + H+  (cytosol)
   Genes: gvg:HMPREF0421_20594

Genes: gvg:HMPREF0421_20869, gvg:HMPREF0421_20862, mul:MUL_3692, poc:NCTC13071_01717, gvg:HMPREF0421_21146, gvg:HMPREF0421_20900, gvh:HMPREF9231_1032, nca:Noca_0613, tep:TepRe1_1603, bih:BIP78_1623, gvg:HMPREF0421_21136, aaxa:NCTC10138_01451, gvg:HMPREF0421_20632, gvg:HMPREF0421_20594